Glycine, serine, alanine, and threonine metabolism in Acinetobacter baumannii MDR ZJ06
Subsystem of AGORA2 Acinetobacter baumannii MDR ZJ06, a genome-scale metabolic model of Acinetobacter baumannii MDR ZJ06, version 2.01. It holds 22 reactions and 27 genes.

reaction | equation | compartment | EC | gene rule | PMID
AACTOOR: Aminoacetone:Oxygen Oxidoreductase (Deaminating) (Flavin-Containing) | ammonioacetone + H2O + O2 -> Hydrogen peroxide + methylglyoxal + Ammonium | cytosol | 1.4.3.21, 1.4.3.4, 1.4.3.6 | ABZJ_RS10590 | -
ASPKi: aspartate kinase, irreversible | L-aspartate + ATP -> 4-Phospho-L-aspartate + ADP | cytosol | - | 497978.4.1268.peg | -
ASAD: aspartate-semialdehyde dehydrogenase | L-Aspartate 4-semialdehyde + NADP+ + phosphate <-> 4-Phospho-L-aspartate + H+ + NADPH | cytosol | 1.2.1.11 | 497978.4.468_2.peg | -
CHOLD: choline dehydrogenase | Choline + NAD+ -> betaine aldehyde + H+ + NADH | cytosol | 1.1.1.-, 1.1.1.1 | ABZJ_RS05240 | -
BETALDHx: betaine-aldehyde dehydrogenase | betaine aldehyde + H2O + NAD+ -> glycine betaine + 2 H+ + NADH | cytosol | 1.2.1.8 | ABZJ_RS05245 | -
BETALDHy: betaine-aldehyde dehydrogenase | betaine aldehyde + H2O + NADP+ -> glycine betaine + 2 H+ + NADPH | cytosol | 1.2.1.8 | ABZJ_RS05245 | -
D_PROHOX: pro-D[c]:oxygen oxidoreductase (deaminating) | O2 + D-proline -> 1-pyrroline-2-carboxylate + Hydrogen peroxide + H+ | cytosol | 1.4.3.3 | ABZJ_RS07380 | -
GLYD: glycerate dehydrogenase | H+ + 3-hydroxypyruvate + NADH <-> D-glycerate + NAD+ | cytosol | 1.1.1.29 | ABZJ_RS12710 | -
GLYDy: Glycerate dehydrogenase (NADP) | H+ + 3-hydroxypyruvate + NADPH <-> D-glycerate + NADP+ | cytosol | 1.1.1.79, 1.1.1.81 | ABZJ_RS12710 | -
HSDx: homoserine dehydrogenase (NADH) | L-homoserine + NAD+ <-> L-Aspartate 4-semialdehyde + H+ + NADH | cytosol | 1.1.1.3 | 497978.4.1844.peg or 497978.4.292.peg | -
HSDy: homoserine dehydrogenase (NADPH) | L-homoserine + NADP+ <-> L-Aspartate 4-semialdehyde + H+ + NADPH | cytosol | 1.1.1.3 | 497978.4.1844.peg or 497978.4.292.peg | -
HSK: homoserine kinase | ATP + L-homoserine -> ADP + H+ + O-phosphonato-L-homoserine(2-) | cytosol | 2.7.1.39 | 497978.4.3524_6.peg | -
THRS: Threonine Synthase | H2O + O-phosphonato-L-homoserine(2-) -> phosphate + L-threonine | cytosol | 4.2.3.1 | 497978.4.291.peg | -
THRD_L: L-Threonine Deaminase | L-threonine -> 2-Oxobutanoate + Ammonium | cytosol | 4.3.1.19 | 497978.4.2138_3.peg or 497978.4.2691_2.peg or 497978.4.2692_2.peg or 497978.4.3120_2.peg | -
PGCDr: 3-Phospho-D-glycerateNAD+ 2-oxidoreductase | 3-Phospho-D-glycerate + NAD+ <-> 3-phosphonatooxypyruvate(3-) + H+ + NADH | cytosol | 1.1.1.95 | 497978.4.2006.peg | -
PSERT: Phosphoserine Transaminase | 3-phosphonatooxypyruvate(3-) + L-glutamate -> 2-Oxoglutarate + O-Phospho-L-serine | cytosol | 2.6.1.52 | 497978.4.2944_2.peg | -
PSP_L: Phosphoserine Phosphatase (L-Serine) | H2O + O-Phospho-L-serine -> phosphate + L-serine | cytosol | 3.1.3.3 | 497978.4.3102_4.peg or 497978.4.3321_4.peg or 497978.4.3668_4.peg or 497978.4.452_4.peg | -
GHMT2r: Glycine Hydroxymethyltransferase, Reversible | L-serine + 5,6,7,8-Tetrahydrofolate <-> Glycine + H2O + 5,10-Methylenetetrahydrofolate | cytosol | 2.1.2.1 | 497978.4.2607.peg | -
GCCa: glycine-cleavage complex | Glycine + H+ + Lipoylprotein -> S-Aminomethyldihydrolipoylprotein + CO2 | cytosol | 1.4.4.2 | ABZJ_RS15385 or ABZJ_RS15390 | -
GCCb: glycine cleavage complex | S-Aminomethyldihydrolipoylprotein + 5,6,7,8-Tetrahydrofolate -> Dihydrolipolprotein + 5,10-Methylenetetrahydrofolate + Ammonium | cytosol | 2.1.2.10 | unknown gene and ABZJ_RS08600 | -
GCCc: glycine-cleavage complex | Dihydrolipolprotein + NAD+ -> H+ + Lipoylprotein + NADH | cytosol | 1.8.1.4 | ABZJ_RS16610 or ((ABZJ_RS15390 or ABZJ_RS15385) and ABZJ_RS08600) or (unknown gene and ABZJ_RS08600 and unknown gene) | -
SERD_D: d_Serine deaminase | D-serine -> Ammonium + Pyruvate | cytosol | 4.3.1.18 | ABZJ_RS05475 | -